AGORA2 Yersinia enterocolitica subsp enterocolitica 8081: Pyrimidine synthesis
Organism: Yersinia enterocolitica subsp enterocolitica 8081
24 reactions and 18 genes.

reaction | equation | compartment | EC | gene rule | PMID
Carbamoyl-Phosphate Synthase (Glutamine-Hydrolysing) | 2 ATP + L-glutamine + H2O + Bicarbonate → 2 ADP + Carbamoyl phosphate + L-glutamate + 2 H+ + phosphate | cytosol | 6.3.5.5 | 393305.7.715_4.peg or 393305.7.716_1.peg | -
aspartate carbamoyltransferase | L-aspartate + Carbamoyl phosphate → N-Carbamoyl-L-aspartate + H+ + phosphate | cytosol | 2.1.3.2 | 393305.7.4011_5.peg | -
Dihydroorotase | (S)-dihydroorotate + H2O ⇌ N-Carbamoyl-L-aspartate + H+ | cytosol | 3.5.2.3 | 393305.7.1763_6.peg | -
CTP Synthase (Glutamine) | ATP + L-glutamine + H2O + UTP → ADP + CTP + L-glutamate + 2 H+ + phosphate | cytosol | 6.3.4.2 | 393305.7.841_19.peg | -
dihydoorotic acid dehydrogenase (quinone8) | (S)-dihydroorotate + Ubiquinone-8 → Orotate + Ubiquinol-8 | cytosol | 1.3.5.2 | 393305.7.1696_12.peg | -
Orotidine-5-phosphate pyrophosphate phosphoribosyltransferase | Orotate + 5-Phospho-alpha-D-ribose 1-diphosphate → Orotidine 5-phosphate + Diphosphate | cytosol | 2.4.2.10 | 393305.7.147_13.peg | -
Orotidine-5-Phosphate Decarboxylase | H+ + Orotidine 5-phosphate → CO2 + UMP | cytosol | 4.1.1.23 | 393305.7.2133_14.peg | -
dihydroorotic acid (menaquinone-8) | (S)-dihydroorotate + Menaquinone 8 → Menaquinol 8 + Orotate | cytosol | 1.3.5.2 | 393305.7.1696_12.peg | -
thymidine kinase GTPThymidine | GTP + Thymidine → dTMP + GDP + H+ | cytosol | 2.7.1.21 | - | -
Uridine Kinase (ATP:Uridine) | ATP + Uridine → ADP + H+ + UMP | cytosol | 2.7.1.213, 2.7.1.48 | g.26596.CDS.2228 | -
cytidine kinase (dCTP:Cytidine) | Cytidine + dCTP → CMP + dCDP + H+ | cytosol | 2.7.1.48 | g.26596.CDS.2228 | -
cytidine kinase (dUTP:Cytidine) | Cytidine + dUTP → CMP + dUDP + H+ | cytosol | 2.7.1.48 | g.26596.CDS.2228 | -
cytidine kinase (dATP:Cytidine) | Cytidine + dATP → CMP + dADP + H+ | cytosol | 2.7.1.48 | g.26596.CDS.2228 | -
cytidine kinase (dGTP:Cytidine) | Cytidine + dGTP → CMP + dGDP + H+ | cytosol | 2.7.1.48 | g.26596.CDS.2228 | -
cytidine kinase (dTTP:Cytidine) | Cytidine + dTTP → CMP + dTDP + H+ | cytosol | 2.7.1.48 | g.26596.CDS.2228 | -
uridine kinase (GTP:Uridine) | GTP + Uridine → GDP + H+ + UMP | cytosol | 2.7.1.48 | g.26596.CDS.2228 | -
uridine kinase (ITP:Uridine) | ITP(3-) + Uridine → H+ + IDP(3-) + UMP | cytosol | 2.7.1.48 | g.26596.CDS.2228 | -
uridine kinase (UTP:Uridine) | Uridine + UTP → H+ + UDP + UMP | cytosol | 2.7.1.48 | g.26596.CDS.2228 | -
uridine kinase (dCTP:Uridine) | dCTP + Uridine → dCDP + H+ + UMP | cytosol | 2.7.1.48 | g.26596.CDS.2228 | -
uridine kinase (dUTP:Uridine) | dUTP + Uridine → dUDP + H+ + UMP | cytosol | 2.7.1.48 | g.26596.CDS.2228 | -
uridine kinase (dATP:Uridine) | dATP + Uridine → dADP + H+ + UMP | cytosol | 2.7.1.48 | g.26596.CDS.2228 | -
uridine kinase (dGTP:Uridine) | dGTP + Uridine → dGDP + H+ + UMP | cytosol | 2.7.1.48 | g.26596.CDS.2228 | -
uridine kinase (dTTP:Uridine) | dTTP + Uridine → dTDP + H+ + UMP | cytosol | 2.7.1.48 | g.26596.CDS.2228 | -
yUMP synthetase | alpha-D-Ribose 5-phosphate + uracil ⇌ H2O + Pseudouridine 5-phosphate | cytosol | 4.2.1.70 | (g.26596.CDS.1452 and g.26596.CDS.975) or (g.26596.CDS.2884 and (g.26596.CDS.2642 or g.26596.CDS.962) and g.26596.CDS.578 and g.26596.CDS.1133 and g.26596.CDS.1595 and g.26596.CDS.1403) | -